blankName (SysBioChalmers/Yarrowia_Multifactor): Lysine biosynthesis
Organism: Yarrowia lipolytica CLIB122
18 reactions and 10 genes.

1. homocitrate synthase
   2-oxoglutarate [mitochondrion] + H2O [mitochondrion] + acetyl-CoA [mitochondrion] + 5.00473 prot_Q12726 [cytoplasm] → H+_p+1 [mitochondrion] + CoA [mitochondrion] + homocitrate [mitochondrion]
   Genes: YALI0F31075g

2. homoaconitase
   homocitrate [mitochondrion] + 8.19833 prot_Q6C791 [cytoplasm] → H2O [mitochondrion] + but-1-ene-1,2,4-tricarboxylic acid [mitochondrion]
   Genes: YALI0E02728g

3. homoaconitase (reversible)
   H2O [mitochondrion] + but-1-ene-1,2,4-tricarboxylic acid [mitochondrion] + 1.88197 prot_Q6C791 [cytoplasm] → homocitrate [mitochondrion]
   Genes: YALI0E02728g

4. homoacontinate hydratase
   H2O [mitochondrion] + but-1-ene-1,2,4-tricarboxylic acid [mitochondrion] + 1.88197 prot_Q6C791 [cytoplasm] → homoisocitrate [mitochondrion]
   Genes: YALI0E02728g

5. homoacontinate hydratase (reversible)
   homoisocitrate [mitochondrion] + 38.061 prot_Q6C791 [cytoplasm] → H2O [mitochondrion] + but-1-ene-1,2,4-tricarboxylic acid [mitochondrion]
   Genes: YALI0E02728g

6. homoisocitrate dehydrogenase
   NAD [mitochondrion] + homoisocitrate [mitochondrion] + 0.643448 prot_Q6C9K0 [cytoplasm] → H+_p+1 [mitochondrion] + NADH [mitochondrion] + CO2 [mitochondrion] + 2-oxoadipic acid [mitochondrion]
   Genes: YALI0D10593g

7. homocitrate synthase
   acetyl-CoA [nucleus] + 2-oxoglutarate [nucleus] + H2O [nucleus] + 5.00473 prot_Q12726 [cytoplasm] → CoA [nucleus] + H+_p+1 [nucleus] + homocitrate [nucleus]
   Genes: YALI0F31075g

8. 2-aminoadipate transaminase
   2-oxoadipic acid + L-glutamate + 1.52036 prot_Q6C6L9 → 2-oxoglutarate + L-2-aminoadipate  (cytoplasm)
   Genes: YALI0E08360g

9. 2-aminoadipate transaminase (reversible)
   2-oxoglutarate + L-2-aminoadipate + 1.73809 prot_Q6C6L9 → 2-oxoadipic acid + L-glutamate  (cytoplasm)
   Genes: YALI0E08360g

10. 2-aminoadipate transaminase
   2-oxoadipic acid + L-glutamate + 0.0739788 prot_Q6C551 → 2-oxoglutarate + L-2-aminoadipate  (cytoplasm)
   Genes: YALI0E20977g

11. 2-aminoadipate transaminase (reversible)
   2-oxoglutarate + L-2-aminoadipate + 0.027448 prot_Q6C551 → 2-oxoadipic acid + L-glutamate  (cytoplasm)
   Genes: YALI0E20977g

12. 2-aminoadipate transaminase
   2-oxoadipic acid + L-glutamate + 8.64733 prot_Q6C490 → 2-oxoglutarate + L-2-aminoadipate  (cytoplasm)
   Genes: YALI0E28787g

13. 2-aminoadipate transaminase (reversible)
   2-oxoglutarate + L-2-aminoadipate + 1.77434 prot_Q6C490 → 2-oxoadipic acid + L-glutamate  (cytoplasm)
   Genes: YALI0E28787g

14. saccharopine dehydrogenase (NADP, L-glutamate forming)
   H+_p+1 + NADPH + L-glutamate + L-allysine + 1.89852 prot_Q6C844 → H2O + NADP(+) + L-saccharopine  (cytoplasm)
   Genes: YALI0D22891g

15. saccharopine dehydrogenase (NADP, L-glutamate forming) (reversible)
   H2O + NADP(+) + L-saccharopine + 1.90294 prot_Q6C844 → H+_p+1 + NADPH + L-glutamate + L-allysine  (cytoplasm)
   Genes: YALI0D22891g

16. L-aminoadipate-semialdehyde dehydrogenase (NADPH)
   H+_p+1 + NADPH + L-2-aminoadipate + 0.122218 prot_Q6C6I2 + 0.649617 prot_Q6C6T5 → H2O + NADP(+) + L-allysine  (cytoplasm)
   Genes: YALI0E06457g and YALI0E09306g

17. saccharopine dehydrogenase (NAD, L-lysine forming) (reversible)
   H+_p+1 + NADH + 2-oxoglutarate + L-lysine + 0.600059 prot_P38997 → NAD + H2O + L-saccharopine  (cytoplasm)
   Genes: YALI0B15444g

18. saccharopine dehydrogenase (NAD, L-lysine forming)
   NAD + H2O + L-saccharopine + 0.157233 prot_P38997 → H+_p+1 + NADH + 2-oxoglutarate + L-lysine  (cytoplasm)
   Genes: YALI0B15444g